One subsystem of AGORA2 Staphylococcus aureus 930918 3, a genome-scale metabolic model of Staphylococcus aureus 930918 3, version 2.01: 24 reactions and 11 genes.

reaction | equation | compartment | EC | gene rule | PMID
Hydroxybenzoate octaprenyltransferase | 4-hydroxybenzoate + all-trans-Octaprenyl diphosphate -> 3-Octaprenyl-4-hydroxybenzoate + Diphosphate | cytosol | 2.5.1.39 | - | -
Octaprenyl-hydroxybenzoate decarboxylase | 3-Octaprenyl-4-hydroxybenzoate + H+ -> 2-Octaprenylphenol + CO2 | cytosol | 4.1.1.- | - | -
2-Octaprenylphenol hydroxylase (anaerobic) | 2-Octaprenylphenol + 2 ATP + 3 H2O + NAD+ -> 2-Octaprenyl-6-hydroxyphenol + 2 ADP + 3 H+ + NADH + 2 phosphate | cytosol | - | - | -
2-octaprenyl-6-hydroxyphenol methylase | 2-Octaprenyl-6-hydroxyphenol + S-Adenosyl-L-methionine -> 2-Octaprenyl-6-methoxyphenol + S-Adenosyl-L-homocysteine + H+ | cytosol | 2.1.1.222, 2.1.1.64 | - | -
2-octaprenyl-6-methoxyphenol hydroxylase (anaerobic) | 2-Octaprenyl-6-methoxyphenol + 2 ATP + 3 H2O + NAD+ -> 2-Octaprenyl-6-methoxy-1,4-benzoquinol + 2 ADP + 3 H+ + NADH + 2 phosphate | cytosol | 1.14.13.- | - | -
2-Octaprenyl-6-methoxy-benzoquinol methylase | 2-Octaprenyl-6-methoxy-1,4-benzoquinol + S-Adenosyl-L-methionine -> 2-Octaprenyl-3-methyl-6-methoxy- 1,4-benzoquinol + S-Adenosyl-L-homocysteine + H+ | cytosol | 2.1.1.201 | - | -
2-Octaprenyl-3-methyl-6-methoxy-1,4-benzoquinol hydroxylase (anaerobic) | 2-Octaprenyl-3-methyl-6-methoxy- 1,4-benzoquinol + 2 ATP + 3 H2O + NAD+ -> 2-Octaprenyl-3-methyl-5-hydroxy-6-methoxy-1,4-benzoquinol + 2 ADP + 3 H+ + NADH + 2 phosphate | cytosol | 1.14.13.- | - | -
3-Dimethylubiquinonol 3-methyltransferase | 2-Octaprenyl-3-methyl-5-hydroxy-6-methoxy-1,4-benzoquinol + S-Adenosyl-L-methionine -> S-Adenosyl-L-homocysteine + H+ + Ubiquinol-8 | cytosol | 2.1.1.64 | - | -
S-adenosylmethione,2-demthylmenaquinone methyltransferase (menaquinone 7) | S-Adenosyl-L-homocysteine + Menaquinol 7 + NADP+ -> 2-Demethylmenaquinone 7 + S-Adenosyl-L-methionine + NADPH | cytosol | - | - | -
1,4-dihydroxy-2-naphthoate polyprenyltransferase | 2-Demethylmenaquinone 7 + CO2 + NADH + Diphosphate -> 1,4-Dihydroxy-2-naphthoate + all-trans-Heptaprenyl diphosphate + NAD+ | cytosol | 2.5.1.74 | - | -
1,4-dihydroxy-2-naphthoate octaprenyltransferase | 1,4-Dihydroxy-2-naphthoate + all-trans-Octaprenyl diphosphate -> 2-Demethylmenaquinone 8 + CO2 + H+ + Diphosphate | cytosol | - | 452948.4.2053.peg | -
S-adenosylmethione:2-demthylmenaquinone methyltransferase (menaquinone 8) | 2-Demethylmenaquinone 8 + S-Adenosyl-L-methionine <-> S-Adenosyl-L-homocysteine + H+ + Menaquinone 8 | cytosol | - | 452948.4.115.peg or 452948.4.634.peg | -
1,4-dihydroxy-2-naphthoate octaprenyltransferase | 1,4-Dihydroxy-2-naphthoate + H+ + all-trans-Octaprenyl diphosphate -> 2-Demethylmenaquinol 8 + CO2 + Diphosphate | cytosol | 2.5.1.74 | - | -
S-adenosylmethione:2-demthylmenaquinole methyltransferase (menaquinone 8) | 2-Demethylmenaquinol 8 + S-Adenosyl-L-methionine -> S-Adenosyl-L-homocysteine + H+ + Menaquinol 8 | cytosol | 2.1.1.163 | - | -
2 succinyl 6 hydroxy 2 4 cyclohexadiene 1 carboxylate synthase | 2-Oxoglutarate + H+ + Isochorismate <-> 2-Succinyl-6-hydroxy-2,4-cyclohexadiene-1-carboxylate + CO2 + Pyruvate | cytosol | 4.2.99.20, 2.2.1.9 | - | -
O-succinylbenzoate-CoA synthase | 2-Succinyl-6-hydroxy-2,4-cyclohexadiene-1-carboxylate -> H2O + o-Succinylbenzoate | cytosol | 4.2.1.- | SA930_RS13620 | -
o-succinylbenzoate-CoA ligase | ATP + CoA + o-Succinylbenzoate -> AMP + Diphosphate + O-Succinylbenzoyl-CoA | cytosol | 6.2.1.26 | 452948.4.2623.peg | -
1,4-dihydroxy-2-naphthoyl-CoA synthase | H+ + O-Succinylbenzoyl-CoA -> 1,4-Dihydroxy-2-naphthoyl-CoA + H2O | cytosol | - | SA930_RS10720 | -
1,4-dihydroxy-2-naphthoyl-CoA hydrolase | 1,4-Dihydroxy-2-naphthoyl-CoA + H2O -> CoA + 1,4-Dihydroxy-2-naphthoate + H+ | cytosol | - | 452948.4.1255.peg | -
naphthoate synthase | O-Succinylbenzoyl-CoA -> CoA + 1,4-Dihydroxy-2-naphthoate | cytosol | 4.1.3.36 | 452948.4.2057.peg | -
4-hydroxybenzoate:pyruvate ligase, reversible | 4-hydroxybenzoate + Pyruvate <-> chorismate | cytosol | - | - | -
isochorismate synthase | chorismate <-> Isochorismate | cytosol | 5.4.99.6 | 452948.4.2054.peg | -
2-succinyl-5-enolpyruvyl-6-hydroxy-3-cyclohexene-1-carboxylic-acid synthase | 2-Oxoglutarate + H+ + Isochorismate -> 2-Succinyl-5-enolpyruvyl-6-hydroxy-3-cyclohexene-1-carboxylate + CO2 | cytosol | 2.2.1.9 | 452948.4.2055.peg | -
2-succinyl-6-hydroxy-2,4-cyclohexadiene-1-carboxylate synthase | 2-Succinyl-5-enolpyruvyl-6-hydroxy-3-cyclohexene-1-carboxylate -> 2-Succinyl-6-hydroxy-2,4-cyclohexadiene-1-carboxylate + Pyruvate | cytosol | 4.2.99.20 | 452948.4.2056.peg | -

Subsystem: Ubiquinone and other terpenoid-quinone biosynthesis